AGORA2 Staphylococcus aureus M0900: Tyrosine metabolism
Organism: Staphylococcus aureus M0900
3 reactions and 4 genes.

- Nicotinamide adenine dinucleotide + Prephenate → 3-(4-hydroxyphenyl)pyruvate + Carbon dioxide + Nicotinamide adenine dinucleotide - reduced in the cytosol. prephenate dehydrogenase (EC 1.3.1.12), encoded by 1213733.3.1277_15.peg.
- 2-Oxoglutarate + L-tyrosine ⇌ 3-(4-hydroxyphenyl)pyruvate + L-glutamate in the cytosol. Tyrosine Transaminase (EC 2.6.1.1, 2.6.1.5, 2.6.1.57, 2.6.1.9), encoded by 1213733.3.1899_21.peg or 1213733.3.619_17.peg.
- Nicotinamide adenine dinucleotide phosphate + Prephenate → 3-(4-hydroxyphenyl)pyruvate + Carbon dioxide + Nicotinamide adenine dinucleotide phosphate - reduced in the cytosol. PrephenateNADP+ oxidoreductase(decarboxylating) (EC 1.3.1.13), encoded by B469_RS10585.

Genes: 1213733.3.1277_15.peg, B469_RS10585, 1213733.3.1899_21.peg, 1213733.3.619_17.peg